AGORA2 Bacteroides thetaiotaomicron dnLKV9: Nucleotide sugar metabolism
Organism: Bacteroides thetaiotaomicron dnLKV9
7 reactions and 28 genes.

1. GTP:alpha-D-glucose-1-phosphate guanylyltransferase
   D-Glucose 1-phosphate + GTP + H+ => GDP-glucose + Diphosphate  (cytosol)
   Genes: C799_RS18385 or kdsB [WP_008761419.1]

2. dATP:depurinated-DNA purinetransferase
   dATP + Depurinated DNA + H+ <=> DNA adenine + Deoxyribose triphosphate  (cytosol)
   Genes: C799_RS00610

3. CDP-3,6-dideoxy-D-glucose 2-epimerase
   CDP-3,6-dideoxy-D-glucose <=> CDP-3,6-dideoxy-D-mannose  (cytosol)
   Genes: C799_RS16160 or C799_RS19195 or wecB [WP_016267769.1] or C799_RS07305 or WP_016269025.1 or WP_016267351.1

4. ADP:glucose-1-phosphate adenylyltransferase
   ADP + D-Glucose 1-phosphate + H+ <=> ADP alpha-D-glucoside(2-) + phosphate  (cytosol)
   Genes: WP_016267849.1

5. Glucose-1-Phosphate Thymidylyltransferase, EC 2.7.7.24
   dTTP + D-Glucose 1-phosphate + H+ => dTDP-glucose(2-) + Diphosphate  (cytosol)
   Genes: C799_RS20260 or WP_008761095.1 or C799_RS15805 or C799_RS18225 or C799_RS02800 or WP_008760749.1 or WP_016267227.1 or WP_016267479.1 or WP_016266992.1 or C799_RS22170

6. DTDPglucose 4, 6-Dehydratase, EC 4.2.1.46
   dTDP-glucose(2-) => dTDP-4-dehydro-6-deoxy-alpha-D-glucose(2-) + H2O  (cytosol)
   Genes: C799_RS15380 or WP_016267808.1 or C799_RS02795 or rfbB [WP_008761096.1] or C799_RS07615 or C799_RS15820

7. ATP:D-ribose-5-phosphate 1-phosphotransferase
   ATP + alpha-D-Ribose 5-phosphate <=> ADP + H+ + D-Ribose 1,5-bisphosphate  (cytosol)
   Genes: C799_RS09600 or FE838_RS00840 [WP_008763837.1]

Genes: C799_RS18385, kdsB, C799_RS00610, C799_RS16160, C799_RS19195, wecB, C799_RS07305, WP_016269025.1, WP_016267351.1, WP_016267849.1, C799_RS20260, WP_008761095.1, C799_RS15805, C799_RS18225, C799_RS02800, WP_008760749.1, WP_016267227.1, WP_016267479.1, WP_016266992.1, C799_RS22170, C799_RS09600, FE838_RS00840, C799_RS15380, WP_016267808.1, C799_RS02795, rfbB, C799_RS07615, C799_RS15820